SRR9219861.asm1 (Gibbons-Lab/2021_microbiome_course_data): Lysine metabolism
Organism: an organism or community that the file does not name
11 reactions and 11 genes.
The model file names no subsystems; reactions are grouped by the subsystem or pathway that their identifiers have in BiGG, VMH, KEGG or MetaCyc, so a group may be only a fragment of its pathway.

1. 5-aminopentanoate:2-oxoglutarate aminotransferase, EC 2.6.1.48
   5-Aminopentanoate + 2-Oxoglutarate ⇌ L-Glutamate + 5-Oxopentanoate  (cytosol)
   Genes: k141_62_5

2. Glutarate-semialdehyde:NAD+ oxidoreductase, EC 1.2.1.20
   H2O + NAD+ + 5-Oxopentanoate ⇌ Glutarate + 2 H+ + NADH  (cytosol)
   Genes: k141_216_16 or k141_62_4

3. Glutaryl-CoA synthetase, EC 6.2.1.6
   ATP + CoA + Glutarate → ADP + Glutaryl-CoA mitochondria + Phosphate  (cytosol)
   Genes: k141_227_10

4. Glutaryl CoAdihydrolipoamide S succinyltransferase, EC 2.3.1.61
   S-Glutaryldihydrolipoamide + CoA ⇌ Dihydrolipoamide + Glutaryl-CoA mitochondria  (cytosol)
   Genes: k141_227_7 or k141_227_8

5. Glutaryl-CoA dehydrogenase (citosol), EC 1.3.8.6, 1.3.99.7
   FAD + Glutaryl-CoA mitochondria + H+ → Crotonoyl-CoA + CO2 + FADH2  (cytosol)
   Genes: k141_247_80

6. Glutarate hydroxylase
   2-Oxoglutarate + Glutarate + O2 → (S)-2-Hydroxyglutarate + CO2 + Succinate  (cytosol)
   Genes: k141_62_2

7. Lysine racemase, EC 5.1.1.5, 5.1.1.9
   L-Lysine ⇌ D-Lysine  (cytosol)
   Genes: k141_82_20

8. D Amino acid dehydrogenase
   FAD + H2O + D-Lysine → 6-Amino-2-oxohexanoate + FADH2 + Ammonium  (cytosol)
   Genes: k141_17_21

9. D Lysine2 oxoglutarate aminotransferase
   2-Oxoglutarate + D-Lysine ⇌ 6-Amino-2-oxohexanoate + D-Glutamate  (cytosol)
   Genes: k141_82_19

10. D Lysinepyruvate aminotransferase
   D-Lysine + Pyruvate ⇌ 6-Amino-2-oxohexanoate + D-Alanine  (cytosol)
   Genes: k141_82_19

11. 2 Oxoadipatelipoamde 2 oxidoreductase decarboxylating and acceptor succinylating, EC 1.2.4.2
   2 Oxoadipate + H+ + Lipoamide → S-Glutaryldihydrolipoamide + CO2  (cytosol)
   Genes: k141_227_8

Genes: k141_62_5, k141_17_21, k141_82_19, k141_227_10, k141_227_7, k141_227_8, k141_62_2, k141_247_80, k141_82_20, k141_216_16, k141_62_4